Tryptophan metabolism - Streptococcus salivarius NCTC 8618
KEGG pathway strs00380
Organism: Streptococcus salivarius NCTC 8618 (Prokaryotes > Bacteria > Bacilli > Streptococcus)
Projected from a reference pathway through KEGG orthologs, so not all of it need apply to this organism.
Class: Metabolism > Amino acid metabolism

Reactions:
  (Indol-3-yl)acetamide => Indole-3-acetate. (Indol-3-yl)acetamide + H2O <=> Indole-3-acetate + Ammonia (R03096, EC 3.5.1.4). Catalysed by amidase: SSAL8618_05555.
  2-Oxoadipate => Glutaryl-CoA. 2-Oxoadipate + CoA + NAD+ <=> Glutaryl-CoA + CO2 + NADH + H+ (R01933, EC 1.2.1.-). Catalysed by dihydrolipoyl dehydrogenase: SSAL8618_05325, SSAL8618_03795.
